KBase model GCF_000317495.1: Folate biosynthesis
Organism: Crinalium epipsammum PCC 9333
16 reactions and 12 genes.
The model file names no subsystems; reactions are grouped by the subsystem or pathway that their identifiers have in BiGG, VMH, KEGG or MetaCyc, so a group may be only a fragment of its pathway.

1. Tetrahydrobiopterin:NADP+ oxidoreductase (rxn01324_c0), EC 1.1.1.153
   NADP + Tetrahydrobiopterin ⇌ NADPH + H+ + 6-Lactoyl-5,6,7,8-tetrahydropterin  (cytosol)
   Genes: CRI9333_RS21620
   KEGG R01813

2. 6-Lactoyl-5,6,7,8-tetrahydropterin:NADP+ 2'-oxidoreductase (rxn02985_c0), EC 1.1.1.153, 1.1.1.220
   NADP + 6-Lactoyl-5,6,7,8-tetrahydropterin ⇌ NADPH + H+ + 6-Pyruvoyltetrahydropterin  (cytosol)
   Genes: CRI9333_RS21620
   KEGG R04285

3. 2-amino-4-hydroxy-6-(erythro-1,2,3-trihydroxypropyl) dihydropteridine triphosphate lyase (rxn02986_c0), EC 4.2.3.12
   7,8-Dihydroneopterin 3'-triphosphate ⇌ Triphosphate + 6-Pyruvoyltetrahydropterin  (cytosol)
   Genes: CRI9333_RS08635
   KEGG R04286

4. chorismate:L-glutamine aminotransferase (rxn01257_c0), EC 2.6.1.85
   L-Glutamine + Chorismate ⇌ L-Glutamate + ADC  (cytosol)
   Genes: CRI9333_RS16790 or CRI9333_RS18415
   KEGG R01716

5. 7,8-dihydropteroate:L-glutamate ligase (ADP-forming) (rxn01603_c0), EC 6.3.2.12, 6.3.2.17
   ATP + L-Glutamate + Dihydropteroate → ADP + Phosphate + H+ + Dihydrofolate  (cytosol)
   Genes: CRI9333_RS22790
   KEGG R02237

6. Tetrahydrofolate:L-glutamate gamma-ligase (ADP-forming) (rxn00689_c0), EC 6.3.2.17
   ATP + L-Glutamate + Tetrahydrofolate → ADP + Phosphate + H+ + THF-L-glutamate  (cytosol)
   Genes: CRI9333_RS22790
   KEGG R00942

7. 4-amino-4-deoxychorismate pyruvate-lyase (rxn03841_c0), EC 4.1.3.38
   ADC → Pyruvate + H+ + ABEE  (cytosol)
   Genes: CRI9333_RS15975
   KEGG R05553

8. 2-amino-4-hydroxy-6-hydroxymethyl-7,8-dihydropteridine-diphosphate:4-aminobenzoate 2-amino-4-hydroxydihydropteridine-6-methenyltransferase (rxn02201_c0), EC 2.5.1.15
   ABEE + 2-Amino-4-hydroxy-6-hydroxymethyl-7-8-dihydropteridinediphosphate → PPi + H+ + Dihydropteroate  (cytosol)
   Genes: CRI9333_RS21525
   KEGG R03067

9. 2-amino-4-hydroxy-6-hydroxymethyl-7,8-dihydropteridine:4-aminobenzoate 2-amino-4-hydroxydihydropteridine-6-methenyltransferase (rxn02200_c0), EC 2.5.1.15
   ABEE + 6-hydroxymethyl dihydropterin ⇌ H2O + Dihydropteroate  (cytosol)
   Genes: CRI9333_RS21525
   KEGG R03066

10. GTP 8,9-hydrolase (rxn00302_c0), EC 3.5.4.16
   H2O + GTP → Formamidopyrimidine nucleoside triphosphate  (cytosol)
   Genes: CRI9333_RS21615
   KEGG R00428

11. formamidopyrimidine nucleoside triphosphate amidohydrolase (rxn03419_c0), EC 3.5.4.16
   H2O + Formamidopyrimidine nucleoside triphosphate ⇌ Formate + H+ + 2,5-Diaminopyrimidine nucleoside triphosphate  (cytosol)
   Genes: CRI9333_RS21615
   KEGG R05046

12. 2,5-Diaminopyrimidine nucleoside triphosphate mutase (rxn03421_c0), EC 3.5.4.16
   2,5-Diaminopyrimidine nucleoside triphosphate ⇌ 2,5-Diamino-6-(5'-triphosphoryl-3',4'-trihydroxy-2'-oxopentyl)- amino-4-oxopyrimidine  (cytosol)
   Genes: CRI9333_RS21615
   KEGG R05048

13. 2-Amino-4-hydroxy-6-(erythro-1,2,3-trihydroxypropyl) dihydropteridine triphosphate hydrolase (rxn03174_c0), EC 3.5.4.16
   2,5-Diamino-6-(5'-triphosphoryl-3',4'-trihydroxy-2'-oxopentyl)- amino-4-oxopyrimidine → H2O + 7,8-Dihydroneopterin 3'-triphosphate  (cytosol)
   Genes: CRI9333_RS21615
   KEGG R04639

14. 2-Amino-4-hydroxy-6-(erythro-1,2,3-trihydroxypropyl) dihydropteridine triphosphate phosphohydrolase (alkaline optimum) (rxn03167_c0), EC 3.1.3.1
   3 H2O + 7,8-Dihydroneopterin 3'-triphosphate → 3 Phosphate + 3 H+ + Dihydroneopterin  (cytosol)
   KEGG R04620

15. 2-amino-4-hydroxy-6-(D-erythro-1,2,3-trihydroxypropyl)-7,8-dihydropteridine glycolaldehyde-lyase (rxn02504_c0), EC 4.1.2.25
   Dihydroneopterin ⇌ Glycolaldehyde + 6-hydroxymethyl dihydropterin  (cytosol)
   Genes: CRI9333_RS05340
   KEGG R03504

16. ATP:2-amino-4-hydroxy-6-hydroxymethyl-7,8-dihydropteridine 6'-pyrophosphotransferase (rxn02503_c0), EC 2.7.6.3
   ATP + 6-hydroxymethyl dihydropterin ⇌ AMP + H+ + 2-Amino-4-hydroxy-6-hydroxymethyl-7-8-dihydropteridinediphosphate  (cytosol)
   Genes: CRI9333_RS21405 and CRI9333_RS10110 and CRI9333_RS14830
   KEGG R03503

Genes: CRI9333_RS21525, CRI9333_RS05340, CRI9333_RS21615, CRI9333_RS21620, CRI9333_RS21405, CRI9333_RS10110, CRI9333_RS14830, CRI9333_RS08635, CRI9333_RS15975, CRI9333_RS16790, CRI9333_RS18415, CRI9333_RS22790